Peptide metabolism in Bacillus thuringiensis HD 789
Subsystem of AGORA2 Bacillus thuringiensis HD 789, a genome-scale metabolic model of Bacillus thuringiensis HD 789, version 2.01. It holds 18 reactions and 7 genes.

- L-alanyl-L-aspartate + H2O <-> L-alanine + L-aspartate in the cytosol. Hydrolysis of L-alanyl-L-aspartate (EC 3.4.11.23), encoded by (BTF1_RS24880 or BTF1_RS05545 or BTF1_RS26405) or BTF1_RS22795 or (BTF1_RS17300 or BTF1_RS19000) or BTF1_RS09430.
- L-alanyl-L-glutamine + H2O <-> L-alanine + L-glutamine in the cytosol. Hydrolysis of L-alanyl-L-glutamine (EC 3.4.11.23), encoded by (BTF1_RS24880 or BTF1_RS05545 or BTF1_RS26405) or BTF1_RS22795 or (BTF1_RS17300 or BTF1_RS19000) or BTF1_RS09430.
- L-alanyl-L-glutamate + H2O <-> L-alanine + L-glutamate in the cytosol. Hydrolysis of L-alanyl-L-glutamate (EC 3.4.11.23), encoded by (BTF1_RS05545 or BTF1_RS24880 or BTF1_RS26405) or BTF1_RS22795 or (BTF1_RS19000 or BTF1_RS17300) or BTF1_RS09430.
- L-alanylglycine + H2O <-> L-alanine + Glycine in the cytosol. Hydrolysis of L-alanylglycine (EC 3.4.11.23), encoded by (BTF1_RS24880 or BTF1_RS05545 or BTF1_RS26405) or BTF1_RS22795 or (BTF1_RS17300 or BTF1_RS19000) or BTF1_RS09430.
- L-alanyl-L-histidine + H2O <-> L-alanine + L-histidine in the cytosol. Hydrolysis of L-alanyl-L-histidine (EC 3.4.11.23), encoded by (BTF1_RS24880 or BTF1_RS05545 or BTF1_RS26405) or BTF1_RS22795 or (BTF1_RS19000 or BTF1_RS17300) or BTF1_RS09430.
- L-alanyl-L-leucine + H2O <-> L-alanine + L-leucine in the cytosol. Hydrolysis of L-alanyl-L-leucine (EC 3.4.11.23), encoded by (BTF1_RS26405 or BTF1_RS24880 or BTF1_RS05545) or BTF1_RS22795 or (BTF1_RS17300 or BTF1_RS19000) or BTF1_RS09430.
- L-alanyl-L-threonine + H2O <-> L-alanine + L-threonine in the cytosol. Hydrolysis of L-alanyl-L-threonine (EC 3.4.11.23), encoded by (BTF1_RS05545 or BTF1_RS24880 or BTF1_RS26405) or BTF1_RS22795 or (BTF1_RS19000 or BTF1_RS17300) or BTF1_RS09430.
- H2O + L-methionyl-L-alanine <-> L-alanine + L-methionine in the cytosol. Hydrolysis of L-methionyl-L-alanine (EC 3.4.11.23), encoded by (BTF1_RS05545 or BTF1_RS24880 or BTF1_RS26405) or BTF1_RS22795 or (BTF1_RS19000 or BTF1_RS17300) or BTF1_RS09430.
- Glycyl-L-methionine + H2O <-> Glycine + L-methionine in the cytosol. Hydrolysis of Glycyl-L-methionine (EC 3.4.11.23), encoded by (BTF1_RS24880 or BTF1_RS05545 or BTF1_RS26405) or BTF1_RS22795 or (BTF1_RS19000 or BTF1_RS17300) or BTF1_RS09430.
- Glycyl-L-asparagine + H2O <-> L-asparagine + Glycine in the cytosol. Hydrolysis of Glycyl-L-asparagine (EC 3.4.11.23), encoded by (BTF1_RS26405 or BTF1_RS05545 or BTF1_RS24880) or BTF1_RS22795 or (BTF1_RS17300 or BTF1_RS19000) or BTF1_RS09430.
- Glycyl-L-aspartate + H2O <-> L-aspartate + Glycine in the cytosol. Hydrolysis of Glycyl-L-aspartate (EC 3.4.11.23), encoded by (BTF1_RS26405 or BTF1_RS24880 or BTF1_RS05545) or BTF1_RS22795 or (BTF1_RS17300 or BTF1_RS19000) or BTF1_RS09430.
- Glycyl-L-glutamine + H2O <-> L-glutamine + Glycine in the cytosol. Hydrolysis of Glycyl-L-glutamine (EC 3.4.11.23), encoded by (BTF1_RS26405 or BTF1_RS24880 or BTF1_RS05545) or BTF1_RS22795 or (BTF1_RS17300 or BTF1_RS19000) or BTF1_RS09430.
- Glycyl-L-glutamate + H2O <-> L-glutamate + Glycine in the cytosol. Hydrolysis of Glycyl-L-glutamate (EC 3.4.11.23), encoded by (BTF1_RS26405 or BTF1_RS05545 or BTF1_RS24880) or BTF1_RS22795 or (BTF1_RS19000 or BTF1_RS17300) or BTF1_RS09430.
- Glycylleucine + H2O <-> Glycine + L-leucine in the cytosol. Hydrolysis of Glycylleucine (EC 3.4.11.2), encoded by (BTF1_RS05545 or BTF1_RS24880 or BTF1_RS26405) or BTF1_RS22795 or (BTF1_RS17300 or BTF1_RS19000) or BTF1_RS09430.
- Glycylphenylalanine + H2O <-> Glycine + L-phenylalanine in the cytosol. Hydrolysis of Glycylphenylalanine (EC 3.4.11.2), encoded by (BTF1_RS24880 or BTF1_RS05545 or BTF1_RS26405) or BTF1_RS22795 or (BTF1_RS17300 or BTF1_RS19000) or BTF1_RS09430.
- Glycylproline + H2O <-> Glycine + L-proline in the cytosol. Hydrolysis of Prolylglycine (EC 3.4.13.18), encoded by (BTF1_RS26405 or BTF1_RS24880 or BTF1_RS05545) or BTF1_RS22795 or (BTF1_RS19000 or BTF1_RS17300) or BTF1_RS09430.
- Glycyl-L-tyrosine + H2O <-> Glycine + L-tyrosine in the cytosol. Hydrolysis of Glycyl-L-tyrosine (EC 3.4.11.23), encoded by (BTF1_RS24880 or BTF1_RS05545 or BTF1_RS26405) or BTF1_RS22795 or (BTF1_RS19000 or BTF1_RS17300) or BTF1_RS09430.
- Gly-Cys + H2O -> L-cysteine + Glycine in the cytosol. Gly-Cys aminopeptidase, encoded by (BTF1_RS26405 or BTF1_RS24880 or BTF1_RS05545) or BTF1_RS22795 or (BTF1_RS17300 or BTF1_RS19000) or BTF1_RS09430.